Heme synthesis in Salmonella enterica subsp enterica serovar Newport str CVM 37978
Subsystem of AGORA2 Salmonella enterica subsp enterica serovar Newport str CVM 37978, a genome-scale metabolic model of Salmonella enterica subsp enterica serovar Newport str CVM 37978, version 2.01. It holds 9 reactions and 11 genes.

1. Ferrochelatase, Cytosol
   Fe2+ + Protoporphyrin -> 2 H+ + Protoheme  (cytosol)
   Genes: SEEN978_RS31055
   MetaNetX MNXR70157

2. Heme O synthase, EC 2.5.1.-
   Farnesyl diphosphate + H2O + Protoheme -> Heme O + Diphosphate  (cytosol)
   Genes: SEEN978_RS30815
   MetaNetX MNXR83103

3. glutamate-1-semialdehyde aminotransferase, EC 5.4.3.8
   L-Glutamate 1-semialdehyde <-> 5-Amino-4-oxopentanoate  (cytosol)
   Genes: SEEN978_RS32165
   MetaNetX MNXR2422

4. Porphobilinogen Synthase, EC 4.2.1.24
   2 5-Amino-4-oxopentanoate -> 2 H2O + H+ + Porphobilinogen  (cytosol)
   Genes: SEEN978_RS30480
   Rhea 24067; KEGG R00036; MetaNetX MNXR103095

5. Hydroxymethylbilane Synthase, EC 2.5.1.61, 4.3.1.8
   H2O + 4 Porphobilinogen -> Hydroxymethylbilane + 4 Ammonium  (cytosol)
   Genes: SEEN978_RS43630
   Rhea 13188; KEGG R00084; MetaNetX MNXR100658

6. Uroporphyrinogen-Iii Synthase, EC 4.2.1.75
   Hydroxymethylbilane -> H2O + Uroporphyrinogen III  (cytosol)
   Genes: (SEEN978_RS43635 or WP_000025490.1) or (WP_000107076.1 or SEEN978_RS30470)
   KEGG R03165; MetaNetX MNXR105139

7. Uroporphyrinogen Decarboxylase (Uroporphyrinogen Iii), EC 4.1.1.37
   4 H+ + Uroporphyrinogen III -> 4 CO2 + Coproporphyrinogen III  (cytosol)
   Genes: SEEN978_RS33820
   KEGG R03197; MetaNetX MNXR105140

8. Coproporphyrinogen Oxidase (O2 Required), EC 1.3.3.3
   Coproporphyrinogen III + 2 H+ + O2 -> 2 CO2 + 2 H2O + Protoporphyrinogen IX  (cytosol)
   Genes: SEEN978_RS37835
   Rhea 18260; KEGG R03220; MetaNetX MNXR96880

9. uroporphyrinogen decarboxylase (uroporphyrinogen I), EC 4.1.1.37
   UroporphyrinogenI + 4 H+ -> 4 CO2 + Coproporphyrinogen I  (cytosol)
   Genes: SEEN978_RS33820
   MetaNetX MNXR5289

Genes: SEEN978_RS37835, SEEN978_RS31055, SEEN978_RS32165, SEEN978_RS30815, SEEN978_RS43630, SEEN978_RS30480, SEEN978_RS43635, WP_000025490.1, WP_000107076.1, SEEN978_RS30470, SEEN978_RS33820